One subsystem of Path2Models BMID000000140756, a genome-scale metabolic model of Bacteriovorax marinus (strain ATCC BAA-682 / DSM 15412 / SJ): 33 reactions and 40 genes.
The model assigns no subsystems; reactions are grouped by the KEGG pathway of their KEGG reaction, so a group may be only a fragment of its pathway. Arrows are two-way because the pipeline did not curate directions.

- D-fructofuranose 1,6-bisphosphate(4-) ⇌ D-glyceraldehyde 3-phosphate + glycerone phosphate in the intracellular. D-fructose-1,6-bisphosphate D-glyceraldehyde-3-phosphate-lyase (glycerone-phosphate-forming) (EC 4.1.2.13), encoded by BMS_1222 or MetaCyc_GJBX_1174_MONOMER.
- H(+) + NADH(2-) + 3-phosphonato-D-glyceroyl phosphate(4-) ⇌ D-glyceraldehyde 3-phosphate + NAD(+) + phosphate in the intracellular. D-glyceraldehyde-3-phosphate:NAD+ oxidoreductase (phosphorylating) (EC 1.2.1.12, 1.2.1.13, 1.2.1.59), encoded by BMS_2883 or MetaCyc_GJBX_2743_MONOMER.
- glycerone phosphate ⇌ D-glyceraldehyde 3-phosphate in the intracellular. D-glyceraldehyde-3-phosphate aldose-ketose-isomerase (EC 5.3.1.1), encoded by BMS_2885 or MetaCyc_GJBX_2745_MONOMER.
- H(+) + 3-phosphonato-D-glyceroyl phosphate(4-) + NADPH ⇌ NADP(+) + D-glyceraldehyde 3-phosphate + phosphate in the intracellular. D-glyceraldehyde-3-phosphate:NADP+ oxidoreductase (phosphorylating) (EC 1.2.1.13, 1.2.1.59), encoded by BMS_2883 or MetaCyc_GJBX_2743_MONOMER.
- H2O + NADP(+) + D-glyceraldehyde 3-phosphate ⇌ 2 H(+) + 3-phospho-D-glycerate + NADPH in the intracellular. D-glyceraldehyde 3-phosphate:NADP+ oxidoreductase (EC 1.2.1.9), encoded by MetaCyc_GJBX_2743_MONOMER.
- 3-phospho-D-glycerate ⇌ 2-phospho-D-glycerate in the intracellular. 2-Phospho-D-glycerate 2,3-phosphomutase (EC 5.4.2.1, 5.4.2.4), encoded by BMS_0442 or BMS_3040 or MetaCyc_GJBX_425_MONOMER or MetaCyc_GJBX_2891_MONOMER.
- H2O + phosphoenolpyruvate ⇌ 2-phospho-D-glycerate in the intracellular. 2-phospho-D-glycerate hydro-lyase (phosphoenolpyruvate-forming) (EC 4.2.1.11), encoded by BMS_1644 or MetaCyc_GJBX_1564_MONOMER.
- 3-phosphonato-D-glyceroyl phosphate(4-) + ADP ⇌ 3-phospho-D-glycerate + ATP in the intracellular. ATP:3-phospho-D-glycerate 1-phosphotransferase (EC 2.7.2.3), encoded by BMS_2884 or MetaCyc_GJBX_2744_MONOMER.
- H2O + NADP(+) + acetaldehyde ⇌ 2 H(+) + acetate + NADPH in the intracellular. Acetaldehyde:NADP+ oxidoreductase (EC 1.2.1.3, 1.2.1.4, 1.2.1.5), encoded by BMS_0185.
- H2O + acetaldehyde + NAD(+) ⇌ 2 H(+) + NADH(2-) + acetate in the intracellular. Acetaldehyde:NAD+ oxidoreductase (EC 1.17.1.4, 1.2.1.18, 1.2.1.19, 1.2.1.21, 1.2.1.22, 1.2.1.24, 1.2.1.28, 1.2.1.3, 1.2.1.31, 1.2.1.32, 1.2.1.36, 1.2.1.39, 1.2.1.41, 1.2.1.46, 1.2.1.47, 1.2.1.48, 1.2.1.5, 1.2.1.69, 1.2.1.8, 1.5.1.12), encoded by BMS_0185 or MetaCyc_GJBX_181_MONOMER.
- diphosphate(3-) + AMP + acetyl-CoA(4-) ⇌ CoA + acetate + ATP in the intracellular. Acetate:CoA ligase (AMP-forming) (EC 6.2.1.1), encoded by BMS_0987 or MetaCyc_GJBX_945_MONOMER.
- CoA + acetate + ATP ⇌ acetyl-CoA(4-) + ADP + phosphate in the intracellular. Acetate:CoA ligase (ADP-forming) (EC 6.2.1.13), encoded by BMS_0987.
- H(+) + CO(2) + reduced ferredoxin + acetyl-CoA(4-) ⇌ CoA + oxidized ferredoxin + pyruvate in the intracellular. pyruvate:ferredoxin 2-oxidoreductase (CoA-acetylating) (EC 1.2.7.-, 1.2.7.1), encoded by BMS_0671 or BMS_2256.
- pyruvate + ATP ⇌ H(+) + ADP + phosphoenolpyruvate in the intracellular. ATP:pyruvate 2-O-phosphotransferase (EC 2.7.1.40), encoded by BMS_2502 or BMS_2185 or BMS_0544 or MetaCyc_GJBX_2376_MONOMER.
- CO(2) + ADP + phosphoenolpyruvate ⇌ ATP + oxaloacetate in the intracellular. ATP:oxaloacetate carboxy-lyase (transphosphorylating;phosphoenolpyruvate-forming) (EC 4.1.1.49), encoded by BMS_0443 or MetaCyc_GJBX_426_MONOMER.
- H(+) + oxaloacetate + GTP ⇌ CO(2) + GDP(2-) + phosphoenolpyruvate in the intracellular. GTP:oxaloacetate carboxy-lyase (adding GTP;phosphoenolpyruvate-forming) (EC 4.1.1.32), encoded by BMS_0443 or MetaCyc_GJBX_426_MONOMER.
- H(+) + CO(2) + phosphoenolpyruvate + IDP ⇌ ITP(3-) + oxaloacetate in the intracellular. ITP:oxaloacetate carboxy-lyase (adding ITP; phosphoenolpyruvate-forming) (EC 4.1.1.32, 4.1.1.49), encoded by BMS_0443.
- H(+) + H(+) + pyruvate + Thiamine diphosphate ⇌ CO(2) + 2-Hydroxyethyl-ThPP in the intracellular. pyruvate:thiamin diphosphate acetaldehydetransferase (decarboxylating) (EC 1.2.4.1, 2.2.1.6, 4.1.1.1), encoded by BMS_0671 or BMS_2256 or MetaCyc_GJBX_3023_MONOMER.
- H(+) + [Dihydrolipoyllysine-residue acetyltransferase] S-acetyldihydrolipoyllysine + Thiamine diphosphate ⇌ 2-Hydroxyethyl-ThPP + Enzyme N6-(lipoyl)lysine in the intracellular. R03270 (EC 1.2.4.1), encoded by BMS_0671 or BMS_2256.
- H(+) + NADH(2-) + Enzyme N6-(lipoyl)lysine ⇌ dihydrolipoylprotein + NAD(+) in the intracellular. enzyme N6-(dihydrolipoyl)lysine:NAD+ oxidoreductase (EC 1.8.1.4), encoded by BMS_0671 or BMS_2256 or BMS_0672 or BMS_2257 or BMS_2258 or BMS_1223 or BMS_3178.
- dihydrolipoylprotein + acetyl-CoA(4-) ⇌ CoA + [Dihydrolipoyllysine-residue acetyltransferase] S-acetyldihydrolipoyllysine in the intracellular. acetyl-CoA:enzyme N6-(dihydrolipoyl)lysine S-acetyltransferase (EC 2.3.1.12), encoded by BMS_0671 or BMS_2256.
- H(+) + NADH(2-) + acetaldehyde ⇌ ethanol + NAD(+) in the intracellular. ethanol:NAD+ oxidoreductase (EC 1.1.1.1, 1.1.1.6, 1.1.1.71, 1.1.1.78), encoded by BMS_1185.
- H(+) + NADPH + acetaldehyde ⇌ ethanol + NADP(+) in the intracellular. Ethanol:NADP+ oxidoreductase (EC 1.1.1.1, 1.1.1.184, 1.1.1.191, 1.1.1.2, 1.1.1.21, 1.1.1.215, 1.1.1.263, 1.1.1.265, 1.1.1.283, 1.1.1.71, 1.1.1.72, 1.1.1.79, 1.1.1.91), encoded by BMS_1185.
- 2 H(+) + 2 ferrocytochrome c + acetaldehyde ⇌ 2 ferricytochrome c + ethanol in the intracellular. ethanol:cytochrome c oxidoreductase (EC 1.1.2.8), encoded by BMS_1185.
- 2 H(+) + 2 a reduced cytochrome cL + acetaldehyde ⇌ ethanol + 2 Cytochrome cL in the intracellular. ethanol:cytochrome c oxidoreductase (EC 1.1.2.7), encoded by BMS_1185.
- H(+) + NADH(2-) + pyruvate ⇌ (S)-lactate + NAD(+) in the intracellular. (S)-Lactate:NAD+ oxidoreductase (EC 1.1.1.27), no gene assigned.
- H(+) + D-fructofuranose 1,6-bisphosphate(4-) + ADP ⇌ ATP + beta-D-fructofuranose 6-phosphate(2-) in the intracellular. ATP:D-fructose-6-phosphate 1-phosphotransferase (EC 2.7.1.11), encoded by BMS_3041 or BMS_1546 or MetaCyc_GJBX_2892_MONOMER.
- H2O + D-fructofuranose 1,6-bisphosphate(4-) ⇌ beta-D-fructofuranose 6-phosphate(2-) + phosphate in the intracellular. D-Fructose-1,6-bisphosphate 1-phosphohydrolase (EC 3.1.3.11), encoded by BMS_1546 or BMS_3041 or MetaCyc_GJBX_1475_MONOMER.
- beta-D-fructofuranose 6-phosphate(2-) ⇌ alpha-D-glucose 6-phosphate(2-) in the intracellular. alpha-D-Glucose 6-phosphate ketol-isomerase (EC 5.3.1.9), encoded by BMS_2752 or MetaCyc_GJBX_2615_MONOMER.
- alpha-D-glucose 6-phosphate(2-) ⇌ alpha-D-glucose 1-phosphate(2-) in the intracellular. alpha-D-Glucose 1-phosphate 1,6-phosphomutase (EC 5.4.2.10, 5.4.2.2, 5.4.2.5, 5.4.2.6, 5.4.2.8), encoded by BMS_2512.
- alpha-D-glucose 6-phosphate(2-) ⇌ beta-D-glucose 6-phosphate(2-) in the intracellular. alpha-D-Glucose 6-phosphate ketol-isomerase (EC 5.1.3.15, 5.3.1.9), encoded by BMS_2752.
- beta-D-fructofuranose 6-phosphate(2-) ⇌ beta-D-glucose 6-phosphate(2-) in the intracellular. D-glucose-6-phosphate aldose-ketose-isomerase (EC 5.3.1.9), encoded by BMS_2752 or MetaCyc_GJBX_2615_MONOMER.
- H(+) + AMP + D-fructofuranose 1,6-bisphosphate(4-) ⇌ ADP + beta-D-fructofuranose 6-phosphate(2-) in the intracellular. ADP:D-fructose-6-phosphate 1-phosphotransferase (EC 2.7.1.146), encoded by BMS_1546 or BMS_3041.

Subsystem: Glycolysis / Gluconeogenesis